Cardiolipin Biosynthesis CL(12:0/i-12:0/a-15:0/16:0) (SMP0192864)

Organism: Homo sapiens
Category: Metabolite Pathway / Metabolic

Summary
Cardiolipin (CL) is an important component of the inner mitochondrial membrane where it constitutes about 20% of the total lipid composition. It is essential for the optimal function of numerous enzymes that are involved in mitochondrial energy metabolism (Wikipedia). Cardiolipin biosynthesis occurs mainly in the mitochondria, but there also exists an alternative synthesis route for CDP-diacylglycerol that takes place in the endoplasmic reticulum. This second route may supplement this pathway. All membrane-localized enzymes are coloured dark green in the image. First, dihydroxyacetone phosphate (or glycerone phosphate) from glycolysis is used by the cytosolic enzyme glycerol-3-phosphate dehydrogenase [NAD(+)] to synthesize sn-glycerol 3-phosphate. Second, the mitochondrial outer membrane enzyme glycerol-3-phosphate acyltransferase esterifies an acyl-group to the sn-1 position of sn-glycerol 3-phosphate to form 1-acyl-sn-glycerol 3-phosphate (lysophosphatidic acid or LPA). Third, the enzyme 1-acyl-sn-glycerol-3-phosphate acyltransferase converts LPA into phosphatidic acid (PA or 1,2-diacyl-sn-glycerol 3-phosphate) by esterifying an acyl-group to the sn-2 position of the glycerol backbone. PA is then transferred to the inner mitochondrial membrane to continue cardiolipin synthesis. Fourth, magnesium-dependent phosphatidate cytidylyltransferase catalyzes the conversion of PA into CDP-diacylglycerol. Fifth, CDP-diacylglycerol--glycerol-3-phosphate 3-phosphatidyltransferase synthesizes phosphatidylglycerophosphate (PGP). Sixth, phosphatidylglycerophosphatase and protein-tyrosine phosphatase dephosphorylates PGP to form phosphatidylglycerol (PG). Last, cardiolipin synthase catalyzes the synthesis of cardiolipin by transferring a phosphatidyl group from a second CDP-diacylglycerol to PG. It requires a divalent metal cation cofactor.

Proteins
Glycerol-3-phosphate dehydrogenase [NAD(+)], cytoplasmic (GPD1, P21695); 1-Acyl-sn-glycerol-3-phosphate acyltransferase epsilon (AGPAT5, Q9NUQ2); Phosphatidate cytidylyltransferase 2 (CDS2, O95674); CDP-diacylglycerol--glycerol-3-phosphate 3-phosphatidyltransferase, mitochondrial (PGS1, Q32NB8); Phosphatidylglycerophosphatase and protein-tyrosine phosphatase 1 (PTPMT1, Q8WUK0); Cardiolipin synthase (CRLS1, Q9UJA2); Glycerol-3-phosphate acyltransferase

Genes in the diagram
GPAM

Metabolites
Coenzyme A; Cytidine monophosphate; Cytidine triphosphate; Dihydroxyacetone phosphate; Glycerol 3-phosphate; Hydrogen Ion; Isododecanoyl-CoA; Lauroyl-CoA; LysoPA(12:0/0:0); NAD; NADH; PG(16:0/16:0); Phosphate; Pyrophosphate; Water

Reactions among these elements
1. Dihydroxyacetone phosphate + NADH => Glycerol 3-phosphate + NAD; catalysed by Glycerol-3-phosphate dehydrogenase [NAD(+)], cytoplasmic (GPD1)
2. Lauroyl-CoA + Glycerol 3-phosphate => Coenzyme A + LysoPA(12:0/0:0); catalysed by Glycerol-3-phosphate acyltransferase (GPAM), glycerol-3-phosphate acyltransferase

References
PMID 16678169, PMID 21173190, PMID 22409430, PMID 18238778, PMID 16460752, PMID 24549054, PMID 7772607, PMID 14702039, PMID 17974005